Nostoc-punctiforme (paromita98/RECONSTRUCTION-OF-GENOME-SCALE-METABOLIC-MODEL): anaerobic energy metabolism (invertebrates, cytosol)
Organism: Nostoc punctiforme
18 reactions and 7 genes.

1. ATP:pyruvate 2-O-phosphotransferase, EC 2.7.1.40
   H+ + ADP + Phosphoenolpyruvate → Pyruvate + ATP  (cytosol)
   Genes: NC_010628_1_48087_46675 or NC_010628_1_5362188_5363921
   KEGG R00200; MetaNetX MNXR103371

2. L-Alanine:2-oxoglutarate aminotransferase, EC 2.6.1.2
   2-Oxoglutarate + L-Alanine ⇌ Pyruvate + L-Glutamate  (cytosol)
   KEGG R00258; MetaNetX MNXR95698

3. L-Aspartate:2-oxoglutarate aminotransferase, EC 2.6.1.1
   2-Oxoglutarate + L-Aspartate ⇌ L-Glutamate + Oxaloacetate  (cytosol)
   Genes: NC_010628_1_241149_239992
   KEGG R00355; MetaNetX MNXR96079

4. L-Phenylalanine:2-oxoglutarate aminotransferase, EC 2.6.1.1, 2.6.1.57, 2.6.1.27
   2-Oxoglutarate + L-Phenylalanine ⇌ L-Glutamate + Phenylpyruvate  (cytosol)
   Genes: NC_010628_1_241149_239992 or NC_010628_1_4978524_4977415
   MetaNetX MNXR102631

5. L-Tyrosine:2-oxoglutarate aminotransferase, EC 2.6.1.1
   2-Oxoglutarate + L-Tyrosine ⇌ L-Glutamate + p-hydroxyphenylpyruvate  (cytosol)
   Genes: NC_010628_1_241149_239992 or NC_010628_1_4978524_4977415
   KEGG R00734; MetaNetX MNXR105000

6. L-Cysteine:2-oxoglutarate aminotransferase, EC 2.6.1.1
   2-Oxoglutarate + L-Cysteine ⇌ L-Glutamate + Mercaptopyruvate  (cytosol)
   Genes: NC_010628_1_241149_239992 or NC_010628_1_5222680_5223762
   KEGG R00895, R00896; MetaNetX MNXR96990

7. L-Cysteate:2-oxoglutarate aminotransferase, EC 2.6.1.1
   2-Oxoglutarate + L-Cysteate ⇌ L-Glutamate + 3-Sulfopyruvate  (cytosol)
   Genes: NC_010628_1_241149_239992
   KEGG R02433; MetaNetX MNXR95161

8. 3-Sulfino-L-alanine:2-oxoglutarate aminotransferase, EC 2.6.1.1
   2-Oxoglutarate + 3-Sulfinoalanine ⇌ L-Glutamate + 3-Sulfinopyruvate  (cytosol)
   Genes: NC_010628_1_241149_239992
   KEGG R02619; MetaNetX MNXR107620

9. L-erythro-4-Hydroxyglutamate:2-oxoglutarate aminotransferase, EC 2.6.1.1
   2-Oxoglutarate + (2S,4R)-2-amino-4-hydroxypentanedioate ⇌ L-Glutamate + (2R)-2-hydroxy-4-oxopentanedioate  (cytosol)
   Genes: NC_010628_1_241149_239992

10. (S)-malate:NAD+ oxidoreductase, EC 1.1.1.37
   NAD + L-Malate ⇌ H+ + NADH + Oxaloacetate  (cytosol)
   Genes: NC_010628_1_4950646_4949783
   KEGG R00342; MetaNetX MNXR101439

11. alanine racemase, EC 5.1.1.10, 5.1.1.1
   L-Alanine ⇌ D-Alanine  (cytosol)
   Genes: NC_010628_1_6948520_6949632
   KEGG R00401; MetaNetX MNXR95693

12. GTP:pyruvate 2-O-phosphotransferase, EC 2.7.1.40
   H+ + Phosphoenolpyruvate + GDP → Pyruvate + GTP  (cytosol)
   Genes: NC_010628_1_48087_46675 or NC_010628_1_5362188_5363921
   KEGG R00430; MetaNetX MNXR100460

13. CTP:pyruvate 2-O-phosphotransferase, EC 2.7.1.40
   H+ + Phosphoenolpyruvate + CDP → Pyruvate + CTP  (cytosol)
   Genes: NC_010628_1_48087_46675 or NC_010628_1_5362188_5363921
   KEGG R00572; MetaNetX MNXR103373

14. UTP:pyruvate 2-O-phosphotransferase, EC 2.7.1.40
   H+ + UDP + Phosphoenolpyruvate → Pyruvate + UTP  (cytosol)
   Genes: NC_010628_1_48087_46675 or NC_010628_1_5362188_5363921
   KEGG R00659; MetaNetX MNXR103372

15. ITP:pyruvate 2-O-phosphotransferase, EC 2.7.1.40
   H+ + Phosphoenolpyruvate + IDP → Pyruvate + ITP  (cytosol)
   Genes: NC_010628_1_48087_46675 or NC_010628_1_5362188_5363921
   KEGG R00724; MetaNetX MNXR103374

16. dATP:pyruvate 2-O-phosphotransferase, EC 2.7.1.40
   H+ + Phosphoenolpyruvate + dADP → Pyruvate + dATP  (cytosol)
   Genes: NC_010628_1_48087_46675 or NC_010628_1_5362188_5363921
   KEGG R01138; MetaNetX MNXR97145

17. dGTP:pyruvate 2-O-phosphotransferase, EC 2.7.1.40
   H+ + Phosphoenolpyruvate + dGDP → Pyruvate + dGTP  (cytosol)
   Genes: NC_010628_1_48087_46675 or NC_010628_1_5362188_5363921
   KEGG R01858; MetaNetX MNXR95613

18. NTP:pyruvate O2-phosphotransferase, EC 2.7.1.40
   H+ + Phosphoenolpyruvate + NDP → Pyruvate + NTP  (cytosol)
   Genes: NC_010628_1_48087_46675 or NC_010628_1_5362188_5363921
   KEGG R02320; MetaNetX MNXR107441